AGORA2 Staphylococcus epidermidis SK135: Thiamine metabolism
Organism: Staphylococcus epidermidis SK135
13 reactions and 25 genes.

- Glycine + O2 => Hydrogen peroxide + Iminoglycine in the cytosol. Glycine oxidase (EC 1.4.3.19), encoded by 596317.3.628.peg.
- 1-deoxy-D-xylulose 5-phosphate + Iminoglycine + Thiocarboxy-[ThiS protein] <=> 2-[(2R,5Z)-2-Carboxy-4-methylthiazol-5(2H)-ylidene]ethyl phosphate + 2 H2O + H+ + [ThiS protein] in the cytosol. Thiazole synthase, encoded by 596317.3.626.peg.
- Glycine + H2O + O2 => glyoxylate + Hydrogen peroxide + Ammonium in the cytosol. Glycine oxidase (EC 1.4.3.19, 1.4.3.3), encoded by thiO or HMPREF0797_RS08605.
- Adenylyl-[ThiS protein] + S-sulfanylcysteine-[IscS protein] + NADPH <=> AMP + HS-[IscS protein] + NADP+ + Thiocarboxy-[ThiS protein] in the cytosol. tRNA uracil 4-sulfurtransferase, encoded by 596317.3.1402_15.peg.
- ATP + L-cysteine + 1-deoxy-D-xylulose 5-phosphate + L-tyrosine => 4-Hydroxy-benzyl alcohol + 4-Methyl-5-(2-phosphoethyl)-thiazole + L-alanine + AMP + CO2 + H2O + H+ + Diphosphate in the cytosol. thiazole phosphate synthesis, encoded by unknown genes and HMPREF0797_RS08620 and (WP_002438997.1 or EQW00_RS06155 or HMPREF0797_RS04490) and HMPREF0797_RS08610 and HMPREF0797_RS08615.
- 2-Methyl-4-amino-5-hydroxymethylpyrimidine diphosphate + 4-Methyl-5-(2-phosphoethyl)-thiazole + H+ => Diphosphate + Thiamin monophosphate in the cytosol. thiamine-phosphate diphosphorylase (EC 2.5.1.3), encoded by HMPREF0797_RS01805 or HMPREF0797_RS08600.
- ATP + Thiamin monophosphate => ADP + Thiamine diphosphate in the cytosol. thiamine-phosphate kinase (EC 2.7.4.16), encoded by EQW00_RS10825 or HMPREF0797_RS09320.
- 2-Methyl-4-amino-5-hydroxymethylpyrimidine diphosphate + 4-Methyl-5-[2-(phosphonooxy)ethyl]-1,3-thiazole-2-carboxylate + 2 H+ <=> CO2 + Diphosphate + Thiamin monophosphate in the cytosol. Thiamine-phosphate diphosphorylase, encoded by 596317.3.2046_5.peg or 596317.3.629_5.peg.
- ATP + Thiamin => AMP + H+ + Thiamine diphosphate in the cytosol. Thiamin Pyrophosphokinase (Ec 2.7.6.2), encoded by HMPREF0797_RS02600.
- H2O + Thiamin => 4-Amino-5-hydroxymethyl-2-methylpyrimidine + 4-Methyl-5-(2-hydroxyethyl)-thiazole + H+ in the cytosol. thiaminase (EC 3.5.99.2), encoded by HMPREF0797_RS01820 or (HMPREF0797_RS09205 or nagB).
- 4-Amino-5-hydroxymethyl-2-methylpyrimidine + ATP => 4-Amino-2-methyl-5-phosphomethylpyrimidine + ADP + H+ in the cytosol. hydroxymethylpyrimidine kinase (ATP) (EC 2.7.1.49), encoded by HMPREF0797_RS01815.
- 4-Amino-2-methyl-5-phosphomethylpyrimidine + ATP => 2-Methyl-4-amino-5-hydroxymethylpyrimidine diphosphate + ADP in the cytosol. phosphomethylpyrimidine kinase (EC 2.7.4.7), encoded by 596317.3.2044_18.peg.
- 4-Methyl-5-(2-hydroxyethyl)-thiazole + ATP => 4-Methyl-5-(2-phosphoethyl)-thiazole + ADP + H+ in the cytosol. hydroxyethylthiazole kinase (EC 2.7.1.50), encoded by HMPREF0797_RS01810 or WP_001829971.1.